Purine synthesis in Cutibacterium acnes HL083PA1
Subsystem of AGORA2 Cutibacterium acnes HL083PA1, a genome-scale metabolic model of Cutibacterium acnes HL083PA1, version 2.01. It holds 11 reactions and 12 genes.

reaction | equation | compartment | EC | gene rule | PMID
ADSL1r: adenylsuccinate lyase | N6-(1,2-Dicarboxyethyl)-AMP <-> AMP + Fumarate | cytosol | 4.3.2.2 | (WP_002519663.1 or HMPREF9585_RS04585) or (HMPREF9585_RS04585 or WP_002519663.1) | -
ADSL2r: adenylosuccinate lyase | (S)-2-[5-Amino-1-(5-phospho-D-ribosyl)imidazole-4-carboxamido]succinate <-> 5-Amino-1-(5-Phospho-D-ribosyl)imidazole-4-carboxamide + Fumarate | cytosol | 4.3.2.2 | (WP_002519663.1 or HMPREF9585_RS04585) or (HMPREF9585_RS04585 or WP_002519663.1) | -
AICART: Phosphoribosylaminoimidazolecarboxamide Formyltransferase | 10-Formyltetrahydrofolate + 5-Amino-1-(5-Phospho-D-ribosyl)imidazole-4-carboxamide <-> 5-Formamido-1-(5-phospho-D-ribosyl)imidazole-4-carboxamide + 5,6,7,8-Tetrahydrofolate | cytosol | 2.1.2.3 | 765087.3.1700_12.peg | -
IMPC: IMP Cyclohydrolase | H2O + IMP <-> 5-Formamido-1-(5-phospho-D-ribosyl)imidazole-4-carboxamide | cytosol | 2.1.2.3, 3.5.4.10 | 765087.3.1700_12.peg | -
GLUPRT: Glutamine Phosphoribosyldiphosphate Amidotransferase | L-glutamine + H2O + 5-Phospho-alpha-D-ribose 1-diphosphate -> L-glutamate + Diphosphate + 5-Phospho-beta-D-ribosylamine | cytosol | 2.4.2.14 | 765087.3.1330.peg | -
PRAGS: phosphoribosylglycinamide synthetase | ATP + Glycine + 5-Phospho-beta-D-ribosylamine -> ADP + N1-(5-Phospho-D-ribosyl)glycinamide + H+ + phosphate | cytosol | 6.3.4.13 | 765087.3.1428.peg | -
GARFTi: phosphoribosylglycinamide formyltransferase, irreversible | 10-Formyltetrahydrofolate + N1-(5-Phospho-D-ribosyl)glycinamide -> N2-Formyl-N1-(5-phospho-D-ribosyl)glycinamide + H+ + 5,6,7,8-Tetrahydrofolate | cytosol | 2.1.2.2 | 765087.3.1699_3.peg | -
PRFGS: Phosphoribosylformylglycinamidine Synthase | ATP + N2-Formyl-N1-(5-phospho-D-ribosyl)glycinamide + L-glutamine + H2O -> ADP + 2-(Formamido)-N1-(5-phospho-D-ribosyl)acetamidine + L-glutamate + H+ + phosphate | cytosol | 6.3.5.3 | 765087.3.1337_5.peg or 765087.3.1422_6.peg | -
PRAIS: phosphoribosylaminoimidazole synthase | ATP + 2-(Formamido)-N1-(5-phospho-D-ribosyl)acetamidine -> ADP + 5-amino-1-(5-phospho-D-ribosyl)imidazole + 2 H+ + phosphate | cytosol | 6.3.3.1 | 765087.3.1329_8.peg | -
AIRC4: Phosphoribosylaminoimidazole carboxylase | 5-amino-1-(5-phospho-D-ribosyl)imidazole + ATP + Bicarbonate -> 5-amino-1-(5-phospho-D-ribosyl)imidazole-4-carboxylate + ADP + H+ + phosphate | cytosol | 4.1.1.21 | 765087.3.41_22.peg or 765087.3.42_9.peg | -
PRASCSi: phosphoribosylaminoimidazolesuccinocarboxamide synthase | 5-amino-1-(5-phospho-D-ribosyl)imidazole-4-carboxylate + L-aspartate + ATP -> (S)-2-[5-Amino-1-(5-phospho-D-ribosyl)imidazole-4-carboxamido]succinate + ADP + H+ + phosphate | cytosol | 6.3.2.6 | 765087.3.1423_10.peg | -

Genes: WP_002519663.1, HMPREF9585_RS04585, 765087.3.1700_12.peg, 765087.3.41_22.peg, 765087.3.42_9.peg, 765087.3.1699_3.peg, 765087.3.1330.peg, 765087.3.1428.peg, 765087.3.1329_8.peg, 765087.3.1423_10.peg, 765087.3.1337_5.peg, 765087.3.1422_6.peg